A KEGG organism pathway
Organism: Vibrio cyclitrophicus (Prokaryotes > Bacteria > other Gammaproteobacteria > Vibrio)
Projected from a reference pathway through KEGG orthologs, so not all of it need apply to this organism.

Reaction sequence 1:
Step 1: Nitrate => Nitrite. Nitrite + Acceptor + H2O <=> Nitrate + Reduced acceptor (R00798, EC 1.7.99.-). Catalysed by assimilatory nitrate reductase catalytic subunit: FAZ90_15620; nitrate reductase (cytochrome): napA (FAZ90_21025); nitrate reductase (cytochrome), electron transfer subunit: FAZ90_21020. Alternatively: 2 Ferrocytochrome + Nitrate <=> 2 Ferricytochrome + Nitrite + H2O (R03071, EC 1.9.6.1). Catalysed by nitrate reductase (cytochrome): napA.
Step 2: Nitrite => Ammonia. Ammonia + 3 NAD+ + 2 H2O <=> Nitrite + 3 NADH + 3 H+ (R00787, EC 1.7.1.15). Catalysed by nitrite reductase (NADH) large subunit: nirB (FAZ90_15625), FAZ90_21680; nitrite reductase (NADH) small subunit: nirD (FAZ90_15630), nirD (FAZ90_21685). Alternatively: Ammonia + 2 H2O + 6 Ferricytochrome c <=> Nitrite + 6 Ferrocytochrome c + 6 H+ (R05712, EC 1.7.2.2). Catalysed by nitrite reductase (cytochrome c-552): nrfA (FAZ90_06045).

Name of this pathway: Nitrogen cycle - Vibrio cyclitrophicus
KEGG pathway vcc01310
Class: Pathway map

This map is essentially the same as map00910 Nitrogen metabolism, but an emphasis here is how chemical compounds are transformed as a biogeochemical cycle and how different microorganisms are involved in specific transformation processes represented by KEGG module M numbers. They include: nitrogen fixation of converting atmospheric nitrogen to ammonia by diazotrophs, such as Rhizobium and Klebsiella, nitrification or oxidation of ammonia to nitrite and nitrate by denitrifying bacteria, such as Nitrosospira, denitrification or reduction of nitrate ultimately to molecular nitrogen by denitrifying bacteria, such as Pseudomonas, dissimilatory nitrate reduction from nitrate to ammonia by many bacteria including Enterobacteria, and annamox or anaerobic ammonium oxidation for conversion of nitrite and ammonium ion directly to molecular nitrogen by certain Planctomycetota. In the nitrogen cycle, eukaryotes are involved only in the energy-consuming assimilatory nitrate reduction. More details of organism groups responsible for each transformation step can be viewed from Taxonomy mapping.

Modules complete in this genome:
* Dissimilatory nitrate reduction, nitrate => ammonia (M00530)
